A KEGG organism pathway
Organism: Chlamydia trachomatis D-EC (Prokaryotes > Bacteria > Chlamydiota > Chlamydia)
Projected from a reference pathway through KEGG orthologs, so not all of it need apply to this organism.

Reactions
Dephospho-CoA => CoA. ATP + Dephospho-CoA <=> ADP + CoA (R00130, EC 2.7.1.24). Catalysed by dephospho-CoA kinase: coaE (CTDEC_0492).
CoA + Apo-[acyl-carrier protein] => Acyl-carrier protein + Adenosine 3',5'-bisphosphate. CoA + Apo-[acyl-carrier protein] <=> Adenosine 3',5'-bisphosphate + Acyl-carrier protein (R01625, EC 2.7.8.7). Catalysed by holo-[acyl-carrier protein] synthase: acpS (CTDEC_0100).

This pathway is Pantothenate and CoA biosynthesis - Chlamydia trachomatis D-EC.
KEGG pathway ctd00770
Class: Metabolism > Metabolism of cofactors and vitamins
